fluoroacetate and fluorothreonine biosynthesis in an organism or community that the file does not name
Subsystem of GCA_001314995.1 (dienerlab/2026_strain_course), a genome-scale metabolic model of an organism or community that the file does not name. It holds 11 reactions and 2 genes.

- Phosphate + Adenosine <-> Adenine + Ribose 1-phosphate in the cytosol. Adenosine:phosphate alpha-D-ribosyltransferase (EC 2.4.2.1), encoded by CP012938_1_2407 or CP012938_1_4565.
- Phosphate + Deoxyadenosine <-> Adenine + deoxyribose-1-phosphate in the cytosol. Deoxyadenosine:orthophosphate ribosyltransferase (EC 2.4.2.1), encoded by CP012938_1_2407 or CP012938_1_4565.
- Phosphate + Deoxyguanosine <-> Guanine + deoxyribose-1-phosphate in the cytosol. Deoxyguanosine:orthophosphate ribosyltransferase (EC 2.4.2.1), encoded by CP012938_1_2407 or CP012938_1_4565.
- Phosphate + Guanosine <-> Ribose 1-phosphate + Guanine in the cytosol. guanosine:phosphate alpha-D-ribosyltransferase (EC 2.4.2.1), encoded by CP012938_1_2407 or CP012938_1_4565.
- Phosphate + Inosine <-> Ribose 1-phosphate + HYXN in the cytosol. inosine:phosphate alpha-D-ribosyltransferase (EC 2.4.2.1), encoded by CP012938_1_2407 or CP012938_1_4565.
- Phosphate + Deoxyinosine <-> HYXN + deoxyribose-1-phosphate in the cytosol. Deoxyinosine:orthophosphate ribosyltransferase (EC 2.4.2.1), encoded by CP012938_1_2407 or CP012938_1_4565.
- Phosphate + Deoxyuridine <-> Uracil + deoxyribose-1-phosphate in the cytosol. deoxyuridine:orthophosphate 2-deoxy-D-ribosyltransferase (EC 2.4.2.1), encoded by CP012938_1_2407 or CP012938_1_4565.
- Phosphate + Nebularine <-> Ribose 1-phosphate + Purine in the cytosol. purine-nucleoside:phosphate ribosyltransferase (EC 2.4.2.1), encoded by CP012938_1_2407 or CP012938_1_4565.
- Phosphate + N-Ribosylnicotinamide -> H+ + Ribose 1-phosphate + Nicotinamide in the cytosol. N-Ribosylnicotinamide:orthophosphate ribosyltransferase (EC 2.4.2.1), encoded by CP012938_1_2407 or CP012938_1_4565.
- Phosphate + Nicotinate D-ribonucleoside -> H+ + Ribose 1-phosphate + Niacin in the cytosol. Nicotinate D-ribonucleoside:orthophosphate ribosyltransferase (EC 2.4.2.1), encoded by CP012938_1_2407 or CP012938_1_4565.
- Phosphate + Xanthosine -> Ribose 1-phosphate + XAN in the cytosol. Xanthosine:orthophosphate ribosyltransferase (EC 2.4.2.1), encoded by CP012938_1_2407 or CP012938_1_4565.